D-Alanine metabolism in Enterococcus hirae
Subsystem of 1354.41 (emmamglass/PATHGENN), a genome-scale metabolic model of Enterococcus hirae. It holds 3 reactions and 6 genes.
The model file names no subsystems; reactions are grouped by the subsystem or pathway that their identifiers have in BiGG, VMH, KEGG or MetaCyc, so a group may be only a fragment of its pathway.
Identifiers like ehr:EHR_03895 are KEGG genes, often of other species, which seem to stand in for this genome's matching genes.

1. ALAR, EC 5.1.1.1
   L-Alanine <-> D-Alanine  (cytosol)
   Genes: ehr:EHR_03895 or rrs:RoseRS_2559

2. ALAALAr, EC 6.3.2.4
   2 D-Alanine + ATP -> ADP + Phosphate + H+ + Ala-Ala  (cytosol)
   Genes: ehr:EHR_03915 or emt:CPZ25_010890

3. D-Alanine:poly(ribitol phosphate) ligase (AMP-forming), EC 6.1.1.13
   (Ribitol phosphate)n + ATP + D-Alanine <-> O-D-Alanyl-poly(ribitol phosphate) + PPi + AMP + H+  (cytosol)
   Genes: ehr:EHR_00980 or ehr:EHR_00970